# Carbon metabolism - Granulosicoccus antarcticus
KEGG pathway gai01200
Organism: Granulosicoccus antarcticus (Prokaryotes > Bacteria > other Gammaproteobacteria > Granulosicoccus)
Projected from a reference pathway through KEGG orthologs, so not all of it need apply to this organism.
Class: Pathway map

Pentose phosphate pathway (Pentose phosphate cycle) (module M00004, complete in this genome)
1) beta-D-Glucose 6-phosphate => D-Glucono-1,5-lactone 6-phosphate. beta-D-Glucose 6-phosphate + NADP+ <=> D-Glucono-1,5-lactone 6-phosphate + NADPH + H+ (R02736, EC 1.1.1.363, 1.1.1.49). Catalysed by glucose-6-phosphate 1-dehydrogenase: zwf1 (IMCC3135_08230), zwf (IMCC3135_14355). Alternatively: beta-D-Glucose 6-phosphate + NAD+ <=> D-Glucono-1,5-lactone 6-phosphate + NADH + H+ (R10907, EC 1.1.1.363). Catalysed by glucose-6-phosphate 1-dehydrogenase: zwf1, zwf.
2) D-Glucono-1,5-lactone 6-phosphate => 6-Phospho-D-gluconate. D-Glucono-1,5-lactone 6-phosphate + H2O <=> 6-Phospho-D-gluconate (R02035, EC 3.1.1.31). Catalysed by 6-phosphogluconolactonase: pgl_1 (IMCC3135_14360).
3) 6-Phospho-D-gluconate => D-Ribulose 5-phosphate. 6-Phospho-D-gluconate + NADP+ <=> D-Ribulose 5-phosphate + CO2 + NADPH + H+ (R01528, EC 1.1.1.44). Catalysed by 6-phosphogluconate dehydrogenase: gnd (IMCC3135_00770). Alternatively: 6-Phospho-D-gluconate + NAD+ <=> D-Ribulose 5-phosphate + CO2 + NADH + H+ (R10221, EC 1.1.1.343). Catalysed by 6-phosphogluconate dehydrogenase: gnd.
4) D-Ribulose 5-phosphate <=> D-Xylulose 5-phosphate (R01529, EC 5.1.3.1). Catalysed by ribulose-phosphate 3-epimerase: rpe (IMCC3135_04545).
5) From the product of step 3: D-Ribulose 5-phosphate <=> D-Ribose 5-phosphate. D-Ribose 5-phosphate <=> D-Ribulose 5-phosphate (R01056, EC 5.3.1.6). Catalysed by ribose 5-phosphate isomerase A: rpiA (IMCC3135_29665).
6) D-Ribose 5-phosphate + D-Xylulose 5-phosphate <=> Sedoheptulose 7-phosphate + D-Glyceraldehyde 3-phosphate. Sedoheptulose 7-phosphate + D-Glyceraldehyde 3-phosphate <=> D-Ribose 5-phosphate + D-Xylulose 5-phosphate (R01641, EC 2.2.1.1). Catalysed by transketolase: tktA (IMCC3135_07465), tkt (IMCC3135_10805).
7) Sedoheptulose 7-phosphate + D-Glyceraldehyde 3-phosphate <=> D-Erythrose 4-phosphate + D-Fructose 6-phosphate (R08575, EC 2.2.1.2). Catalysed by transaldolase: tal (IMCC3135_05855), talB (IMCC3135_19465).
8) D-Erythrose 4-phosphate + D-Xylulose 5-phosphate <=> D-Fructose 6-phosphate + D-Glyceraldehyde 3-phosphate. D-Fructose 6-phosphate + D-Glyceraldehyde 3-phosphate <=> D-Erythrose 4-phosphate + D-Xylulose 5-phosphate (R01067, EC 2.2.1.1). Catalysed by transketolase: tktA, tkt.
9) D-Fructose 6-phosphate <=> alpha-D-Glucose 6-phosphate. alpha-D-Glucose 6-phosphate <=> D-Fructose 6-phosphate (R13199, EC 5.3.1.9). Catalysed by glucose-6-phosphate isomerase: pgi (IMCC3135_25975).
10) alpha-D-Glucose 6-phosphate <=> beta-D-Glucose 6-phosphate (R02739, EC 5.3.1.9). Catalysed by glucose-6-phosphate isomerase: pgi.

Citrate cycle (TCA cycle, Krebs cycle) (module M00009, complete in this genome)
1) Acetyl-CoA + Oxaloacetate <=> Citrate. Citrate + CoA <=> Acetyl-CoA + H2O + Oxaloacetate (R00351, EC 2.3.3.1). Catalysed by citrate synthase: aarA (IMCC3135_08265), gltA2 (IMCC3135_31985).
2) Citrate => Isocitrate. Citrate <=> cis-Aconitate + H2O (R01325, EC 4.2.1.3). Catalysed by aconitate hydratase 2 / 2-methylisocitrate dehydratase: acnB_1 (IMCC3135_24600), acnB_2 (IMCC3135_28235); aconitate hydratase A / 2-methylisocitrate dehydratase: acn (IMCC3135_03765). Then: Isocitrate <=> cis-Aconitate + H2O (R01900, EC 4.2.1.3). Catalysed by aconitate hydratase 2 / 2-methylisocitrate dehydratase: acnB_1, acnB_2; aconitate hydratase A / 2-methylisocitrate dehydratase: acn. Alternatively: Citrate <=> Isocitrate (R01324, EC 4.2.1.3). Catalysed by aconitate hydratase 2 / 2-methylisocitrate dehydratase: acnB_1, acnB_2; aconitate hydratase A / 2-methylisocitrate dehydratase: acn.
3) Isocitrate => 2-Oxoglutarate. Isocitrate + NADP+ <=> Oxalosuccinate + NADPH + H+ (R01899, EC 1.1.1.42). Catalysed by isocitrate dehydrogenase: icd_1 (IMCC3135_03335), icd_2 (IMCC3135_12190). Then: Oxalosuccinate <=> 2-Oxoglutarate + CO2 (R00268, EC 1.1.1.42). Catalysed by isocitrate dehydrogenase: icd_1, icd_2. Alternatively: Isocitrate + NADP+ <=> 2-Oxoglutarate + CO2 + NADPH + H+ (R00267, EC 1.1.1.42). Catalysed by isocitrate dehydrogenase: icd_1, icd_2. Alternatively: Isocitrate + NAD+ <=> 2-Oxoglutarate + CO2 + NADH + H+ (R00709, EC 1.1.1.41). Catalysed by isocitrate dehydrogenase (NAD+): icd_3 (IMCC3135_33170).
4) 2-Oxoglutarate + Enzyme N6-(lipoyl)lysine => [Dihydrolipoyllysine-residue succinyltransferase] S-succinyldihydrolipoyllysine. 2-Oxoglutarate + Thiamin diphosphate <=> 3-Carboxy-1-hydroxypropyl-ThPP + CO2 (R00621, EC 1.2.4.2). Catalysed by 2-oxoglutarate dehydrogenase E1 component: sucA (IMCC3135_33165). Then: 3-Carboxy-1-hydroxypropyl-ThPP + Enzyme N6-(lipoyl)lysine <=> [Dihydrolipoyllysine-residue succinyltransferase] S-succinyldihydrolipoyllysine + Thiamin diphosphate (R03316, EC 1.2.4.2). Catalysed by 2-oxoglutarate dehydrogenase E1 component: sucA. Alternatively: 2-Oxoglutarate + Enzyme N6-(lipoyl)lysine <=> [Dihydrolipoyllysine-residue succinyltransferase] S-succinyldihydrolipoyllysine + CO2 (R01700, EC 1.2.4.2). Catalysed by 2-oxoglutarate dehydrogenase E1 component: sucA.
5) [Dihydrolipoyllysine-residue succinyltransferase] S-succinyldihydrolipoyllysine => Succinyl-CoA + Enzyme N6-(dihydrolipoyl)lysine. Succinyl-CoA + Enzyme N6-(dihydrolipoyl)lysine <=> CoA + [Dihydrolipoyllysine-residue succinyltransferase] S-succinyldihydrolipoyllysine (R02570, EC 2.3.1.61). Catalysed by 2-oxoglutarate dehydrogenase E2 component (dihydrolipoamide succinyltransferase): sucB (IMCC3135_33160).
6) Enzyme N6-(dihydrolipoyl)lysine => Enzyme N6-(lipoyl)lysine. Enzyme N6-(dihydrolipoyl)lysine + NAD+ <=> Enzyme N6-(lipoyl)lysine + NADH + H+ (R07618, EC 1.8.1.4). Catalysed by dihydrolipoyl dehydrogenase: lpdA_1 (IMCC3135_11575), lpdA_2 (IMCC3135_11745), lpd (IMCC3135_33150).
7) Succinyl-CoA <=> Succinate. ATP + Succinate + CoA <=> ADP + Orthophosphate + Succinyl-CoA (R00405, EC 6.2.1.5). Catalysed by succinyl-CoA synthetase alpha subunit: sucD (IMCC3135_07140); succinyl-CoA synthetase beta subunit: sucC (IMCC3135_07145).
8) Succinate <=> Fumarate. Quinone + Succinate <=> Hydroquinone + Fumarate (R02164, EC 1.3.5.1). Catalysed by succinate dehydrogenase flavoprotein subunit: sdhA (IMCC3135_11430); succinate dehydrogenase iron-sulfur subunit: sdhB (IMCC3135_11425); succinate dehydrogenase cytochrome b subunit: sdhC (IMCC3135_11440); succinate dehydrogenase flavoprotein subunit: frdA (IMCC3135_13795); succinate dehydrogenase iron-sulfur subunit: frdB (IMCC3135_13810); succinate dehydrogenase subunit C: IMCC3135_13805.
9) Fumarate <=> (S)-Malate. (S)-Malate <=> Fumarate + H2O (R01082, EC 4.2.1.2). Catalysed by fumarate hydratase, class I: fumB (IMCC3135_07920); fumarate hydratase, class II: fumC (IMCC3135_03905).
10) (S)-Malate <=> Oxaloacetate. (S)-Malate + NAD+ <=> Oxaloacetate + NADH + H+ (R00342, EC 1.1.1.37). Catalysed by malate dehydrogenase: mdh_1 (IMCC3135_24095).

Glycolysis, core module involving three-carbon compounds (module M00002, complete in this genome)
1) Glycerone phosphate <=> D-Glyceraldehyde 3-phosphate. D-Glyceraldehyde 3-phosphate <=> Glycerone phosphate (R01015, EC 5.3.1.1). Catalysed by triosephosphate isomerase (TIM): tpiA (IMCC3135_11050).
2) D-Glyceraldehyde 3-phosphate <=> 3-Phospho-D-glyceroyl phosphate. Reaction R01061 or R01063. No gene is listed for this step.
3) 3-Phospho-D-glyceroyl phosphate <=> 3-Phospho-D-glycerate. ATP + 3-Phospho-D-glycerate <=> ADP + 3-Phospho-D-glyceroyl phosphate (R01512, EC 2.7.2.3). Catalysed by phosphoglycerate kinase: pgk (IMCC3135_07475).
4) 3-Phospho-D-glycerate <=> 2-Phospho-D-glycerate. 2-Phospho-D-glycerate <=> 3-Phospho-D-glycerate (R01518, EC 5.4.2.12). Catalysed by 2,3-bisphosphoglycerate-independent phosphoglycerate mutase: gpmI (IMCC3135_32110).
5) 2-Phospho-D-glycerate <=> Phosphoenolpyruvate. 2-Phospho-D-glycerate <=> Phosphoenolpyruvate + H2O (R00658, EC 4.2.1.11). Catalysed by enolase 1/2/3: eno_1 (IMCC3135_16665), eno_3 (IMCC3135_23800).
6) Phosphoenolpyruvate => Pyruvate. ATP + Pyruvate <=> ADP + Phosphoenolpyruvate (R00200, EC 2.7.1.40). Catalysed by pyruvate kinase: ttuE (IMCC3135_14375).

Entner-Doudoroff pathway, glucose-6P => glyceraldehyde-3P + pyruvate (module M00008, complete in this genome)
1) beta-D-Glucose 6-phosphate => D-Glucono-1,5-lactone 6-phosphate. Reaction R02736 (zwf1, zwf), as in step 1 of module M00004.
2) D-Glucono-1,5-lactone 6-phosphate => 6-Phospho-D-gluconate. Reaction R02035 (pgl_1), as in step 2 of module M00004.
3) 6-Phospho-D-gluconate => 2-Dehydro-3-deoxy-6-phospho-D-gluconate. 6-Phospho-D-gluconate <=> 2-Dehydro-3-deoxy-6-phospho-D-gluconate + H2O (R02036, EC 4.2.1.12). Catalysed by phosphogluconate dehydratase: edd (IMCC3135_14350).
4) 2-Dehydro-3-deoxy-6-phospho-D-gluconate <=> D-Glyceraldehyde 3-phosphate + Pyruvate (R05605, EC 4.1.2.14). Catalysed by 2-dehydro-3-deoxyphosphogluconate aldolase / (4S)-4-hydroxy-2-oxoglutarate aldolase: eda (IMCC3135_14345).

Glycine cleavage system (module M00621, complete in this genome)
1) Glycine + Lipoylprotein <=> [Protein]-S8-aminomethyldihydrolipoyllysine + CO2 (R03425, EC 1.4.4.2). Catalysed by glycine cleavage system P protein (glycine dehydrogenase): gcvP (IMCC3135_10300).
2) [Protein]-S8-aminomethyldihydrolipoyllysine + Tetrahydrofolate <=> Dihydrolipoylprotein + 5,10-Methylenetetrahydrofolate + Ammonia (R04125, EC 2.1.2.10). Catalysed by glycine cleavage system T protein (aminomethyltransferase): gcvT (IMCC3135_10290).
3) Dihydrolipoylprotein => Lipoylprotein. Dihydrolipoylprotein + NAD+ <=> Lipoylprotein + NADH + H+ (R03815, EC 1.8.1.4). Catalysed by dihydrolipoyl dehydrogenase: lpdA_1, lpdA_2, lpd.
4) From the substrate of step 2: Glycine + Tetrahydrofolate => Ammonia + 5,10-Methylenetetrahydrofolate. Glycine + Tetrahydrofolate + NAD+ <=> 5,10-Methylenetetrahydrofolate + Ammonia + CO2 + NADH + H+ (R01221, EC 1.4.1.27). Catalysed by glycine cleavage system P protein (glycine dehydrogenase): gcvP; dihydrolipoyl dehydrogenase: lpdA_1, lpdA_2, lpd; glycine cleavage system T protein (aminomethyltransferase): gcvT; glycine cleavage system H protein: gcvH (IMCC3135_10295).

Cysteine biosynthesis, serine => cysteine (module M00021, complete in this genome)
1) L-Serine => O-Acetyl-L-serine. L-Serine + Acetyl-CoA <=> O-Acetyl-L-serine + CoA (R00586, EC 2.3.1.30). Catalysed by serine O-acetyltransferase: cysE (IMCC3135_25640).
2) O-Acetyl-L-serine + Hydrogen sulfide => L-Cysteine. O-Acetyl-L-serine + Hydrogen sulfide <=> L-Cysteine + Acetate (R00897, EC 2.5.1.47). Catalysed by cysteine synthase: dcsD (IMCC3135_14470).

Phosphate acetyltransferase-acetate kinase pathway, acetyl-CoA => acetate (module M00579, complete in this genome)
1) Acetyl-CoA <=> Acetyl phosphate. Acetyl-CoA + Orthophosphate <=> CoA + Acetyl phosphate (R00230, EC 2.3.1.8). Catalysed by phosphate acetyltransferase: pta_1 (IMCC3135_00605), eutD (IMCC3135_19985), pta_2 (IMCC3135_23490).
2) Acetyl phosphate <=> Acetate. ATP + Acetate <=> ADP + Acetyl phosphate (R00315, EC 2.7.2.1). Catalysed by acetate kinase: pduW (IMCC3135_23495), ackA (IMCC3135_27330).

Reductive pentose phosphate cycle (Calvin cycle) (module M00165, partly present)
1) CO2 + D-Ribulose 1,5-bisphosphate => 3-Phospho-D-glycerate. Reaction R00024. No gene is listed for this step.
2) 3-Phospho-D-glycerate <=> 3-Phospho-D-glyceroyl phosphate. Reaction R01512 (pgk), as in step 3 of module M00002.
3) 3-Phospho-D-glyceroyl phosphate <=> D-Glyceraldehyde 3-phosphate. Reaction R01061 or R01063. No gene is listed for this step.
4) D-Glyceraldehyde 3-phosphate <=> Glycerone phosphate. Reaction R01015 (tpiA), as in step 1 of module M00002.
5) D-Glyceraldehyde 3-phosphate + Glycerone phosphate <=> D-Fructose 1,6-bisphosphate. D-Fructose 1,6-bisphosphate <=> Glycerone phosphate + D-Glyceraldehyde 3-phosphate (R01068, EC 4.1.2.13). Catalysed by fructose-bisphosphate aldolase, class I: IMCC3135_10800; fructose-bisphosphate aldolase, class II: fba_1 (IMCC3135_21430), fba_2 (IMCC3135_33865); fructose-bisphosphate aldolase, class I: fbaB (IMCC3135_07480).
6) D-Fructose 1,6-bisphosphate => D-Fructose 6-phosphate. D-Fructose 1,6-bisphosphate + H2O <=> D-Fructose 6-phosphate + Orthophosphate (R00762, EC 3.1.3.11). Catalysed by fructose-1,6-bisphosphatase I: fbp (IMCC3135_10320).
7) D-Fructose 6-phosphate + D-Glyceraldehyde 3-phosphate <=> D-Erythrose 4-phosphate + D-Xylulose 5-phosphate. Reaction R01067 (tktA, tkt), as in step 8 of module M00004.
8) D-Erythrose 4-phosphate + Glycerone phosphate => Sedoheptulose 1,7-bisphosphate. Sedoheptulose 1,7-bisphosphate <=> Glycerone phosphate + D-Erythrose 4-phosphate (R01829, EC 4.1.2.13). Catalysed by fructose-bisphosphate aldolase, class I: IMCC3135_10800; fructose-bisphosphate aldolase, class II: fba_1, fba_2; fructose-bisphosphate aldolase, class I: fbaB.
9) From the product of step 7: D-Erythrose 4-phosphate + D-Fructose 6-phosphate <=> Sedoheptulose 7-phosphate + D-Glyceraldehyde 3-phosphate. Reaction R08575 (tal, talB), as in step 7 of module M00004.
10) From the product of step 8: Sedoheptulose 1,7-bisphosphate => Sedoheptulose 7-phosphate. Reaction R01845. No gene is listed for this step.
11) Sedoheptulose 7-phosphate + D-Glyceraldehyde 3-phosphate <=> D-Ribose 5-phosphate + D-Xylulose 5-phosphate. Reaction R01641 (tktA, tkt), as in step 6 of module M00004.
12) D-Ribose 5-phosphate <=> D-Ribulose 5-phosphate. Reaction R01056 (rpiA), as in step 5 of module M00004.
13) From the product of step 11: D-Xylulose 5-phosphate <=> D-Ribulose 5-phosphate. Reaction R01529 (rpe), as in step 4 of module M00004.
14) D-Ribulose 5-phosphate => D-Ribulose 1,5-bisphosphate. Reaction R01523. No gene is listed for this step.

Photorespiration (module M00532, partly present)
1) D-Ribulose 1,5-bisphosphate => 2-Phosphoglycolate + 3-Phospho-D-glycerate. Reaction R03140. No gene is listed for this step.
2) 2-Phosphoglycolate => Glycolate. Reaction R01334. No gene is listed for this step.
3) Glycolate + Oxygen => Glyoxylate + Hydrogen peroxide. Reaction R00475. No gene is listed for this step.
4) Hydrogen peroxide => Oxygen. 2 Hydrogen peroxide <=> Oxygen + 2 H2O (R00009, EC 1.11.1.6). Catalysed by catalase: katA (IMCC3135_17220).
5) From the product of step 3: Glyoxylate + L-Glutamate => 2-Oxoglutarate + Glycine. Glycine + 2-Oxoglutarate <=> Glyoxylate + L-Glutamate (R00372, EC 2.6.1.44). Catalysed by alanine-glyoxylate transaminase / serine-glyoxylate transaminase / serine-pyruvate transaminase: IMCC3135_03035, IMCC3135_14570.
* Alternative to step 5: Glyoxylate => Glycine. L-Alanine + Glyoxylate <=> Pyruvate + Glycine (R00369, EC 2.6.1.44). Catalysed by alanine-glyoxylate transaminase / serine-glyoxylate transaminase / serine-pyruvate transaminase: IMCC3135_03035, IMCC3135_14570.
6) Glycine => L-Serine. 5,10-Methylenetetrahydrofolate + Glycine + H2O <=> Tetrahydrofolate + L-Serine (R00945, EC 2.1.2.1). Catalysed by glycine hydroxymethyltransferase: glyA2_1 (IMCC3135_12095), glyA2_2 (IMCC3135_23260).
7) L-Serine + Glyoxylate <=> Hydroxypyruvate + Glycine (R00588, EC 2.6.1.45). Catalysed by alanine-glyoxylate transaminase / serine-glyoxylate transaminase / serine-pyruvate transaminase: IMCC3135_03035, IMCC3135_14570.
8) Hydroxypyruvate => D-Glycerate. D-Glycerate + NAD+ <=> Hydroxypyruvate + NADH + H+ (R01388, EC 1.1.1.29). Catalysed by glycerate dehydrogenase: hprA (IMCC3135_21075).
9) D-Glycerate => 3-Phospho-D-glycerate. Reaction R01514. No gene is listed for this step.
10) From the product of step 7: Glycine => Ammonia. Reaction R01221 (gcvP, lpdA_1, lpdA_2, lpd, gcvT, gcvH), as in step 4 of module M00621.

Propanoyl-CoA metabolism, propanoyl-CoA => succinyl-CoA (module M00741, partly present)
1) Propanoyl-CoA => (S)-Methylmalonyl-CoA. ATP + Propanoyl-CoA + HCO3- <=> ADP + Orthophosphate + (S)-Methylmalonyl-CoA (R01859, EC 6.4.1.3). Catalysed by propionyl-CoA carboxylase alpha subunit: accA1_2 (IMCC3135_19550), accA1_4 (IMCC3135_25100); propionyl-CoA carboxylase beta subunit: pccB_1 (IMCC3135_19555), pccB_2 (IMCC3135_25095).
2) (S)-Methylmalonyl-CoA => (R)-Methylmalonyl-CoA. Reaction R02765. No gene is listed for this step.
3) (R)-Methylmalonyl-CoA <=> Succinyl-CoA (R00833, EC 5.4.99.2). Catalysed by methylmalonyl-CoA mutase: mutB (IMCC3135_19530), scpA_1 (IMCC3135_19545).

Further reactions
* Acetyl-CoA => Malonyl-CoA. ATP + Acetyl-CoA + HCO3- <=> ADP + Orthophosphate + Malonyl-CoA (R00742, EC 6.4.1.2). Catalysed by acetyl-CoA carboxylase, biotin carboxylase subunit: accC (IMCC3135_06585); acetyl-CoA carboxylase carboxyl transferase subunit alpha: accA (IMCC3135_23820); acetyl-CoA carboxylase carboxyl transferase subunit beta: accD (IMCC3135_26380); acetyl-CoA carboxylase biotin carboxyl carrier protein: accB (IMCC3135_06580).
* 3-Hydroxypropionyl-CoA => Propenoyl-CoA. 3-Hydroxypropionyl-CoA <=> Propenoyl-CoA + H2O (R03045, EC 4.2.1.17). Catalysed by 3-hydroxyacyl-CoA dehydrogenase / enoyl-CoA hydratase / 3-hydroxybutyryl-CoA epimerase: fadJ_1 (IMCC3135_16840), fadJ_2 (IMCC3135_27265); 3-hydroxyacyl-CoA dehydrogenase / enoyl-CoA hydratase / 3-hydroxybutyryl-CoA epimerase / enoyl-CoA isomerase: fadB_2 (IMCC3135_31965).
* 2-Methylfumaryl-CoA <=> 3-Methylfumaryl-CoA (R09283, EC 5.4.1.3). Catalysed by 2-methylfumaryl-CoA isomerase: mct (IMCC3135_16905).
* 3-Methylfumaryl-CoA => (3S)-Citramalyl-CoA. 3-Methylfumaryl-CoA + H2O <=> (3S)-Citramalyl-CoA (R09282, EC 4.2.1.153). Catalysed by 3-methylfumaryl-CoA hydratase: meh (IMCC3135_16895).
* Crotonoyl-CoA <=> (S)-3-Hydroxybutanoyl-CoA. (S)-3-Hydroxybutanoyl-CoA <=> Crotonoyl-CoA + H2O (R03026, EC 4.2.1.150, 4.2.1.17). Catalysed by short-chain-enoyl-CoA hydratase: crt_1 (IMCC3135_04300), crt_5 (IMCC3135_31185); 3-hydroxyacyl-CoA dehydrogenase / enoyl-CoA hydratase / 3-hydroxybutyryl-CoA epimerase: fadJ_1, fadJ_2; 3-hydroxyacyl-CoA dehydrogenase / enoyl-CoA hydratase / 3-hydroxybutyryl-CoA epimerase / enoyl-CoA isomerase: fadB_2.
* (S)-3-Hydroxybutanoyl-CoA <=> Acetoacetyl-CoA. (S)-3-Hydroxybutanoyl-CoA + NAD+ <=> Acetoacetyl-CoA + NADH + H+ (R01975, EC 1.1.1.35). Catalysed by 3-hydroxyacyl-CoA dehydrogenase / enoyl-CoA hydratase / 3-hydroxybutyryl-CoA epimerase: fadJ_1, fadJ_2; 3-hydroxyacyl-CoA dehydrogenase / enoyl-CoA hydratase / 3-hydroxybutyryl-CoA epimerase / enoyl-CoA isomerase: fadB_2; 3-hydroxyacyl-CoA dehydrogenase: fadN (IMCC3135_07100), fadB_1 (IMCC3135_15265), fadB_3 (IMCC3135_33925).
* Acetoacetyl-CoA <=> Acetyl-CoA. 2 Acetyl-CoA <=> CoA + Acetoacetyl-CoA (R00238, EC 2.3.1.16, 2.3.1.9). Catalysed by acetyl-CoA C-acetyltransferase: yhfS (IMCC3135_03545), phbA (IMCC3135_11750), fadA_1 (IMCC3135_15270), thlA (IMCC3135_16830), fadA_2 (IMCC3135_16880), bktB (IMCC3135_19255), IMCC3135_26600, fadI (IMCC3135_27260).
* Pyruvate => Phosphoenolpyruvate. ATP + Pyruvate + H2O <=> AMP + Phosphoenolpyruvate + Orthophosphate (R00199, EC 2.7.9.2). Catalysed by pyruvate, water dikinase: ppsA (IMCC3135_21340).
* Acetoacetyl-CoA <=> (R)-3-Hydroxybutanoyl-CoA. (R)-3-Hydroxybutanoyl-CoA + NADP+ <=> Acetoacetyl-CoA + NADPH + H+ (R01977, EC 1.1.1.36). Catalysed by acetoacetyl-CoA reductase: phbB_1 (IMCC3135_11755), phbB_2 (IMCC3135_12605).
* (2S)-Methylsuccinyl-CoA => 2-Methylfumaryl-CoA. (2S)-Methylsuccinyl-CoA + Electron-transferring flavoprotein <=> 2-Methylfumaryl-CoA + Reduced electron-transferring flavoprotein (R09293, EC 1.3.8.12). Catalysed by (2S)-methylsuccinyl-CoA dehydrogenase: mcd (IMCC3135_16910).
* Pyruvate => Oxaloacetate. ATP + Pyruvate + HCO3- <=> ADP + Orthophosphate + Oxaloacetate (R00344, EC 6.4.1.1). Catalysed by pyruvate carboxylase: cfiB (IMCC3135_13170).
* alpha-D-Glucose => alpha-D-Glucose 6-phosphate. ATP + alpha-D-Glucose <=> ADP + alpha-D-Glucose 6-phosphate (R01786, EC 2.7.1.2). Catalysed by glucokinase: glk (IMCC3135_11925).
* D-Glycerate => 2-Phospho-D-glycerate. D-Glycerate + ATP <=> 2-Phospho-D-glycerate + ADP (R08572, EC 2.7.1.165). Catalysed by glycerate 2-kinase: IMCC3135_26335.
* Acetate => Acetyl-CoA. ATP + Acetate + CoA <=> AMP + Diphosphate + Acetyl-CoA (R00235, EC 6.2.1.1). Catalysed by acetyl-CoA synthetase: acsA_1 (IMCC3135_14885), acsA_3 (IMCC3135_26245).
* Formate + Tetrahydrofolate => 10-Formyltetrahydrofolate. Tetrahydrofolate + Formate + ATP <=> ADP + Orthophosphate + 10-Formyltetrahydrofolate (R00943, EC 6.3.4.3). Catalysed by formate--tetrahydrofolate ligase: fhs (IMCC3135_03600).
* 10-Formyltetrahydrofolate => 5,10-Methenyltetrahydrofolate. 5,10-Methenyltetrahydrofolate + H2O <=> 10-Formyltetrahydrofolate + H+ (R01655, EC 3.5.4.9). Catalysed by methylenetetrahydrofolate dehydrogenase (NADP+) / methenyltetrahydrofolate cyclohydrolase: folD (IMCC3135_11945).
* 5,10-Methenyltetrahydrofolate => 5,10-Methylenetetrahydrofolate. 5,10-Methylenetetrahydrofolate + NADP+ <=> 5,10-Methenyltetrahydrofolate + NADPH (R01220, EC 1.5.1.5). Catalysed by methylenetetrahydrofolate dehydrogenase (NADP+) / methenyltetrahydrofolate cyclohydrolase: folD.
* 5,10-Methylenetetrahydrofolate => 5-Methyltetrahydrofolate. 5-Methyltetrahydrofolate + NAD+ <=> 5,10-Methylenetetrahydrofolate + NADH + H+ (R07168, EC 1.5.1.54). Catalysed by methylenetetrahydrofolate reductase (NADH): metF (IMCC3135_22800), yitJ_1 (IMCC3135_27675).
* 3-Oxopropanoate => Acetyl-CoA. 3-Oxopropanoate + CoA + NAD+ <=> Acetyl-CoA + CO2 + NADH + H+ (R00705, EC 1.2.1.18, 1.2.1.27). Catalysed by malonate-semialdehyde dehydrogenase (acetylating) / methylmalonate-semialdehyde dehydrogenase: bauC_1 (IMCC3135_08115), bauC_2 (IMCC3135_13845), bauC_3 (IMCC3135_14010), bauC_4 (IMCC3135_14995).
* 3-Oxopropanoate => Acetyl-CoA. 3-Oxopropanoate + CoA + NADP+ <=> Acetyl-CoA + CO2 + NADPH + H+ (R00706, EC 1.2.1.18). Catalysed by malonate-semialdehyde dehydrogenase (acetylating) / methylmalonate-semialdehyde dehydrogenase: bauC_1, bauC_2, bauC_3, bauC_4.
* Trimethylamine => 2-(Methylthio)ethanesulfonate. Trimethylamine + Coenzyme M <=> 2-(Methylthio)ethanesulfonate + Dimethylamine (R09124, EC 2.1.1.250). Catalysed by trimethylamine---corrinoid protein Co-methyltransferase: IMCC3135_27710.
* 2-Dehydro-3-deoxy-D-gluconate => 2-Dehydro-3-deoxy-6-phospho-D-gluconate. ATP + 2-Dehydro-3-deoxy-D-gluconate <=> ADP + 2-Dehydro-3-deoxy-6-phospho-D-gluconate (R01541, EC 2.7.1.45). Catalysed by 2-dehydro-3-deoxygluconokinase: kdgK_1 (IMCC3135_06030).
* Oxaloacetate => Phosphoenolpyruvate. ATP + Oxaloacetate <=> ADP + Phosphoenolpyruvate + CO2 (R00341, EC 4.1.1.49). Catalysed by phosphoenolpyruvate carboxykinase (ATP): pckA (IMCC3135_27500).
* (S)-Malate <=> Pyruvate + CO2. (S)-Malate + NADP+ <=> Pyruvate + CO2 + NADPH + H+ (R00216, EC 1.1.1.40). Catalysed by malate dehydrogenase (oxaloacetate-decarboxylating)(NADP+): maeB_1 (IMCC3135_18020), maeB_2 (IMCC3135_27740).
* 3-Phosphonooxypyruvate => O-Phospho-L-serine. O-Phospho-L-serine + 2-Oxoglutarate <=> 3-Phosphonooxypyruvate + L-Glutamate (R04173, EC 2.6.1.52). Catalysed by phosphoserine aminotransferase: serC (IMCC3135_25840).
* D-Ribose 5-phosphate <=> 5-Phospho-alpha-D-ribose 1-diphosphate. ATP + D-Ribose 5-phosphate <=> AMP + 5-Phospho-alpha-D-ribose 1-diphosphate (R01049, EC 2.7.6.1). Catalysed by ribose-phosphate pyrophosphokinase: prs (IMCC3135_10700).
* L-Glutamate => L-threo-3-Methylaspartate. L-threo-3-Methylaspartate <=> L-Glutamate (R00262, EC 5.4.99.1). Catalysed by methylaspartate mutase sigma subunit: glmS_1 (IMCC3135_17400); methylaspartate mutase epsilon subunit: glmE (IMCC3135_17395).
* (Z)-But-2-ene-1,2,3-tricarboxylate <=> (2S,3R)-3-Hydroxybutane-1,2,3-tricarboxylate. (2S,3R)-3-Hydroxybutane-1,2,3-tricarboxylate <=> (Z)-But-2-ene-1,2,3-tricarboxylate + H2O (R04425, EC 4.2.1.99). Catalysed by aconitate hydratase 2 / 2-methylisocitrate dehydratase: acnB_1, acnB_2; aconitate hydratase A / 2-methylisocitrate dehydratase: acn.
* (S)-Malate <=> Acetyl-CoA + Glyoxylate. (S)-Malate + CoA <=> Acetyl-CoA + H2O + Glyoxylate (R00472, EC 2.3.3.9). Catalysed by malate synthase: glcB_3 (IMCC3135_23135).
* D-Glyceraldehyde => D-Glycerate. D-Glyceraldehyde + H2O + Oxidized ferredoxin <=> D-Glycerate + H+ + Reduced ferredoxin (R08571, EC 1.2.7.5). Catalysed by aldehyde:ferredoxin oxidoreductase: ydhV (IMCC3135_00275).
* Pyruvate => Acetyl-CoA. Pyruvate + CoA + NAD+ <=> Acetyl-CoA + CO2 + NADH + H+ (R00209, EC 1.2.1.104). Catalysed by pyruvate dehydrogenase E1 component: aceE_1 (IMCC3135_11585), aceE_2 (IMCC3135_11735), aceE_3 (IMCC3135_18830), aceE_4 (IMCC3135_27090); dihydrolipoyl dehydrogenase: lpdA_1, lpdA_2, lpd; pyruvate dehydrogenase E2 component (dihydrolipoyllysine-residue acetyltransferase): aceF_1 (IMCC3135_11580), aceF_2 (IMCC3135_11740), aceF_3 (IMCC3135_27085).
* (S)-3-Hydroxybutanoyl-CoA <=> Acetoacetyl-CoA. (S)-3-Hydroxybutanoyl-CoA + NADP+ <=> Acetoacetyl-CoA + NADPH + H+ (R01976, EC 1.1.1.157). Catalysed by 3-hydroxybutyryl-CoA dehydrogenase: paaH (IMCC3135_16835), mmgB (IMCC3135_18260).
* 2-Oxoglutarate => Succinyl-CoA. 2-Oxoglutarate + CoA + NAD+ <=> Succinyl-CoA + CO2 + NADH + H+ (R08549, EC 1.2.1.105). Catalysed by 2-oxoglutarate dehydrogenase E1 component: sucA; dihydrolipoyl dehydrogenase: lpdA_1, lpdA_2, lpd; 2-oxoglutarate dehydrogenase E2 component (dihydrolipoamide succinyltransferase): sucB.
* alpha-D-Glucose 6-phosphate <=> beta-D-Fructose 6-phosphate (R02740, EC 5.3.1.9). Catalysed by glucose-6-phosphate isomerase: pgi.
* L-Serine => Ammonia + Pyruvate. L-Serine <=> Pyruvate + Ammonia (R00220, EC 4.3.1.17, 4.3.1.19). Catalysed by L-serine dehydratase: sdaA (IMCC3135_05790), sdaB (IMCC3135_30670); threonine dehydratase: tdcB_1 (IMCC3135_09895), ilvA (IMCC3135_29660), psdht_2 (IMCC3135_31735), tdcB_2 (IMCC3135_32365).
* Ammonia => Carbamoyl phosphate. ATP + Ammonia + HCO3- <=> ADP + Carbamoyl phosphate + H2O (R00150, EC 2.7.2.2). Catalysed by carbamate kinase: arcC2 (IMCC3135_10905).
* Formate => CO2. Formate + NAD+ <=> H+ + CO2 + NADH (R00519, EC 1.17.1.9). Catalysed by formate dehydrogenase iron-sulfur subunit: fdhB1 (IMCC3135_25245); formate dehydrogenase subunit gamma: fdnI (IMCC3135_25240); formate dehydrogenase beta subunit: nqo1 (IMCC3135_03585).
* D-Gluconic acid => 6-Phospho-D-gluconate. ATP + D-Gluconic acid <=> ADP + 6-Phospho-D-gluconate (R01737, EC 2.7.1.12). Catalysed by gluconokinase: gntK (IMCC3135_00790).
* Formaldehyde => Formate. S-(Hydroxymethyl)glutathione + NAD+ <=> S-Formylglutathione + NADH + H+ (R06983, EC 1.1.1.284). Catalysed by S-(hydroxymethyl)glutathione dehydrogenase / alcohol dehydrogenase: flhA_2 (IMCC3135_23765).
* Formamide => Formate + Ammonia. Formamide + H2O <=> Formate + Ammonia (R00524, EC 3.5.1.49). Catalysed by formamidase: fmdA_2 (IMCC3135_20690).
* Links beta-D-Glucose and D-Glucono-1,5-lactone. beta-D-Glucose + NAD+ <=> D-Glucono-1,5-lactone + NADH + H+ (R01520, EC 1.1.1.47). Catalysed by glucose 1-dehydrogenase: gdhIV (IMCC3135_23195).
* D-Glucono-1,5-lactone => D-Gluconic acid. D-Glucono-1,5-lactone + H2O <=> D-Gluconic acid (R01519, EC 3.1.1.17). Catalysed by gluconolactonase: gnl_1 (IMCC3135_00795), gnl_2 (IMCC3135_09610), gnl_3 (IMCC3135_20930).
* Links beta-D-Glucose and D-Glucono-1,5-lactone. beta-D-Glucose + NADP+ <=> D-Glucono-1,5-lactone + NADPH + H+ (R01521, EC 1.1.1.47). Catalysed by glucose 1-dehydrogenase: gdhIV.

Modules complete in this genome
* Cysteine biosynthesis, serine => cysteine (M00021)
* Citrate cycle, first carbon oxidation, oxaloacetate => 2-oxoglutarate (M00010)
* Citrate cycle, second carbon oxidation, 2-oxoglutarate => oxaloacetate (M00011)
* Glyoxylate cycle (M00012)
* Glycolysis, core module involving three-carbon compounds (M00002)
* Pentose phosphate pathway (Pentose phosphate cycle) (M00004)
* PRPP biosynthesis, ribose-5P => PRPP (M00005)
* Pentose phosphate pathway, oxidative phase, glucose-6P => ribulose-5P (M00006)
* Pentose phosphate pathway, non-oxidative phase, fructose-6P => ribose-5P (M00007)
* Entner-Doudoroff pathway, glucose-6P => glyceraldehyde-3P + pyruvate (M00008)
* Citrate cycle (TCA cycle, Krebs cycle) (M00009)
* Glycine cleavage system (M00621)
* Phosphate acetyltransferase-acetate kinase pathway, acetyl-CoA => acetate (M00579)
* Pyruvate oxidation, pyruvate => acetyl-CoA (M00307)
